One subsystem of iHsaEC21_clean (MSBIDynamics/HMPV-Host-VBOF), a genome-scale metabolic model of an organism or community that the file does not name: 3 reactions and 10 genes.
The model file names no subsystems; reactions are grouped by the subsystem or pathway that their identifiers have in BiGG, VMH, KEGG or MetaCyc, so a group may be only a fragment of its pathway.

- an acyl-[acyl-carrier protein] + Glycerol 3-phosphate <=> a soluble [acyl-carrier protein] + a 1-acyl-sn-glycerol 3-phosphate in the CCO-CYTOSOL. RXN-10462 (EC 2.3.1.15), encoded by (GPAT2 and NDUFAB1) or (GPAM and NDUFAB1) or (AGPAT6 and NDUFAB1) or (AGPAT9 and NDUFAB1).
- an acyl-[acyl-carrier protein] + a 1-acyl-sn-glycerol 3-phosphate <=> a soluble [acyl-carrier protein] + a 1,2-diacyl-sn-glycerol 3-phosphate in the CCO-CYTOSOL. 1-ACYLGLYCEROL-3-P-ACYLTRANSFER-RXN (EC 2.3.1.51), encoded by (LPCAT4 and NDUFAB1) or (LCLAT1 and NDUFAB1) or (MBOAT2 and NDUFAB1) or (ABHD5 and NDUFAB1).
- phosphatidylglycerolphosphate (1-oleoyl, 2-palmitoyl) + H2O <=> 1-oleoyl-2-palmitoyl-phosphatidylglycerol + Phosphate in the CCO-CYTOSOL. RXN-13313 (EC 3.1.3.27), encoded by PTPMT1.

Genes: LPCAT4, NDUFAB1, LCLAT1, MBOAT2, ABHD5, GPAT2, GPAM, AGPAT6, AGPAT9, PTPMT1

Subsystem: superpathway of phospholipid biosynthesis I (bacteria)